Gut microbiome atlas model msp_0338: Exchange and demand reactions
Organism: Fusobacterium mortiferum (metagenomic species pangenome msp_0338)
143 reactions.

Boundary reactions, boundary, both ways: Cl-; Cu2+; Mg; Ca2+; H2O; H2; Fe2+; fe3; L-Alanine; L-Arginine; L-Asparagine; L-Aspartate; L-Cysteine; L-Glutamate; L-Glutamine; L-Histidine; L-Isoleucine; L-Leucine; L-Lysine; L-Methionine; L-Phenylalanine; L-Threonine; L-Tryptophan; L-Tyrosine; L-Valine; Glycine; L-Proline; Mn2+; Co2+; Folate; H+; Zn2+; L-Serine.
Boundary reactions, boundary, enters the system: Sulfate; Phosphate; D-Glucose; Adenosine; AMP; Deoxyadenosine; Deoxycytidine; D-Ribose; Heme; HYXN; Inosine; LACT; L-Arabinose; Maltose; Niacin; Pyridoxal; Riboflavin; Sucrose; Thyminose; Uracil; Uridine; D-Arabinose; Nitrate; PAN; D-Fructose; D-Mannose; L-Rhamnose; beta D-Galactose; Starch; Melibiose.
Boundary reactions, boundary, leaves the system: NH3; Biomass; Butyrate; D-Lactate; Ethanol; Formate; L-Lactate; Propionate; CO2; Acetate; Succinate; H2S; Acetaldehyde; Choline; Acetoacetate; Formaldehyde; Fumarate; Isovaleric acid.
Boundary reactions, boundary, closed by default: Nitrite; O2; Amylotriose; BIOT; Cytidine; Cytosine; D-Alanine; Deoxyguanosine; Deoxyinosine; Deoxyuridine; D-Serine; GLUM; Glycerol; GSH; Guanine; Homocysteine; L-Inositol; Ornithine; PPi; XAN; 5'-Deoxyadenosine; Calomide; Cbl; Citrate; Cys-Gly; Dulcose; Glycolaldehyde; Maltohexaose; Methanol; N-Acetyl-D-glucosamine; PM; Putrescine; Salicin; Sorbitol; Spermidine; Taurine; Thiamin; TRHL; Ursin; Oxidized glutathione; Adenine; Nicotinamide; 4-Hydroxybenzoate; D-Glutamate; N-Acetyl-D-mannosamine; Siroheme; Menaquinone 7; 2-Demethylmenaquinone 8; Menaquinone 8; Ubiquinone-8; ABEE; Neu5Ac; Nicotinamide ribonucleotide; 1,2-Diacyl-sn-glycerol dioctadecanoyl; Oxalate; D-Mannitol; L-Fucose; Amylose; Melitose; H2O2; NO; Sulfite.